Organism: Homo sapiens
Category: Metabolic

Summary
A triglyceride (TG, triacylglycerol, TAG, or triacylglyceride) is an ester derived from glycerol and three fatty acids. Triglycerides are the main constituents of body fat in humans and other animals, as well as vegetable fat. They are also present in the blood to enable the bidirectional transference of adipose fat and blood glucose from the liver, and are a major component of human skin oils. (Wikipedia) De novo biosynthesis of triglycerides is also known as the phosphatidic acid pathway, and it is mainly associated with the liver and adipose tissue. All membrane-localized enzymes are coloured dark green in the image. First, dihydroxyacetone phosphate (or glycerone phosphate) from glycolysis is used by the cytosolic enzyme glycerol-3-phosphate dehydrogenase [NAD(+)] to synthesize sn-glycerol 3-phosphate. Second, the mitochondrial outer membrane enzyme glycerol-3-phosphate acyltransferase esterifies an acyl-group to the sn-1 position of sn-glycerol 3-phosphate to form 1-acyl-sn-glycerol 3-phosphate (lysophosphatidic acid or LPA). The next three steps are localized to the endoplasmic reticulum membrane. The enzyme 1-acyl-sn-glycerol-3-phosphate acyltransferase converts LPA into phosphatidic acid (1,2-diacyl-sn-glycerol 3-phosphate) by esterifying an acyl-group to the sn-2 position of the glycerol backbone. Next, magnesium-dependent phosphatidate phosphatase catalyzes the conversion of phosphatidic acid into diacylglycerol. Last, the enzyme diacylglycerol O-acyltransferase synthesizes triacylglycerol from diacylglycerol and a fatty acyl-CoA.

Reactions
1. NADH + Dihydroxyacetone phosphate + Hydrogen Ion => NAD + Glycerol 3-phosphate; catalysed by Glycerol-3-phosphate dehydrogenase [NAD(+)], cytoplasmic (GPD1)
2. Docosanoyl-CoA + Glycerol 3-phosphate => Coenzyme A + LPA(22:0/0:0); catalysed by Glycerol-3-phosphate acyltransferase 1, mitochondrial (GPAM)
3. Heptadecanoyl-CoA + LPA(22:0/0:0) => Coenzyme A + PA(22:0/17:0); catalysed by 1-acyl-sn-glycerol-3-phosphate acyltransferase alpha (AGPAT1)
4. Water + PA(22:0/17:0) => Phosphate + DG(22:0/17:0/0:0); catalysed by Phosphatidate phosphatase LPIN1 (LPIN1)
5. Isotetracosanoyl-CoA + DG(22:0/17:0/0:0) => Coenzyme A + TG(22:0/17:0/i-24:0); catalysed by Diacylglycerol O-acyltransferase 1 (DGAT1)

Linked pathways
Glycolysis via Dihydroxyacetone phosphate

Proteins
Glycerol-3-phosphate acyltransferase 1, mitochondrial (GPAM, Q9HCL2); Glycerol-3-phosphate dehydrogenase [NAD(+)], cytoplasmic (GPD1, P21695); 1-acyl-sn-glycerol-3-phosphate acyltransferase alpha (AGPAT1, Q99943); Diacylglycerol O-acyltransferase 1 (DGAT1, O75907); Phosphatidate phosphatase LPIN1 (LPIN1, Q14693)

Metabolites
Coenzyme A; DG(22:0/17:0/0:0); Dihydroxyacetone phosphate; Docosanoyl-CoA; Glycerol 3-phosphate; Heptadecanoyl-CoA; Hydrogen Ion; Isotetracosanoyl-CoA; LPA(22:0/0:0); NAD; NADH; PA(22:0/17:0); Phosphate; TG(22:0/17:0/i-24:0); Water

References
PMID 18238778, PMID 21873652, PMID 16214399, PMID 8944226, PMID 24549054, PMID 7772607, PMID 14702039, PMID 17974005

Pathway: De Novo Triacylglycerol Biosynthesis TG(22:0/17:0/i-24:0) (SMP0036139, PW037041)